1321369.3 (emmamglass/PATHGENN): Nitrogen metabolism
Organism: Staphylococcus aureus Bmb9393
4 reactions and 12 genes.
The model file names no subsystems; reactions are grouped by the subsystem or pathway that their identifiers have in BiGG, VMH, KEGG or MetaCyc, so a group may be only a fragment of its pathway.
Gene identifiers with a prefix, such as sac:SACOL0922, appear to be sequence matches in KEGG and can belong to other species.

1. ethylnitronate:oxygen 2-oxidoreductase (nitrite-forming) (rxn14250_c), EC 1.13.12.16
   Ethylnitronate + O2 + H+ + FMNH2 ⇌ Nitrite + H2O + FMN + Acetaldehyde  (cytosol)
   Genes: llg:44548918_01433 or sac:SACOL0922

2. ammonium-hydroxide:NADP+ oxidoreductase (rxn14028_c), EC 1.7.1.4
   3 NADH + 4 H+ + Nitrite → NH4OH + H2O + 3 NAD  (cytosol)
   Genes: psyt:DSAG12_01131 or sac:SACOL2397 or tma:TM0754 or sac:SACOL2398

3. ATP:carbamate phosphotransferase (rxn01016_c), EC 2.7.2.2
   Carbamate + ATP ⇌ ADP + Carbamoylphosphate  (cytosol)
   Genes: sas:SAS1137 or sau:SA1045 or sut:SAT0131_02898 or haxi:HAALTHF_04080n or sah:SaurJH1_1253

4. reduced ferredoxin:dinitrogen oxidoreductase (ATP-hydrolysing) (rxn06874_c), EC 1.18.6.1
   N2 + 16 H2O + 16 ATP + 8 Reducedferredoxin ⇌ H2 + 16 ADP + 16 Phosphate + 2 NH3 + 6 H+ + 8 Oxidizedferredoxin  (cytosol)
   Genes: mfs:MFS40622_1279